Entner-Doudoroff pathway I in Bifidobacterium longum NCC2705
Subsystem of Generated by homology with MetaCyc database (JunGeng/Microbiota-D3), a genome-scale metabolic model of Bifidobacterium longum NCC2705. It holds 6 reactions and 7 genes.

reaction | equation | compartment | EC | gene rule | PMID
RXN-15513: 2,3-bisphosphoglycerate-dependent phosphoglycerate mutase | 2-phospho-D-glycerate <=> 3-phospho-D-glycerate | system | 5.4.2.11 | NP_696806.1 | -
PHOSGLYPHOS-RXN: phosphoglycerate kinase;3-phosphoglycerate kinase | ATP + 3-phospho-D-glycerate <=> ADP + 3-phospho-D-glyceroyl-phosphate | system | 2.7.2.3 | NP_695890.1 or NP_695891.1 | -
GAPOXNPHOSPHN-RXN: glyceraldehyde-3-phosphate dehydrogenase;NAD-dependent glyceraldehyde-3-phosphate dehydrogenase;NAD+-dependent glyceraldehyde-3-phosphate dehydrogenase;glyceraldehyde 3-phosphate dehydrogenase | D-glyceraldehyde 3-phosphate + NAD+ + phosphate <=> 3-phospho-D-glyceroyl-phosphate + NADH + H+ | system | 1.2.1.12 | NP_696527.1 | -
GLU6PDEHYDROG-RXN: glucose-6-phosphate dehydrogenase;glucose-6-phosphate 1-dehydrogenase;NADP+-dependent glucose-6-phosphate dehydrogenase | D-glucose-6-phosphate + NADP+ => 6-phospho D-glucono-1,5-lactone + NADPH + H+ | system | 1.1.1.49 | NP_695641.1 | -
2PGADEHYDRAT-RXN: enolase;phosphoglycerate enolase;phosphopyruvate hydratase | 2-phospho-D-glycerate <=> phosphoenolpyruvate + H2O | system | 4.2.1.11 | NP_696193.1 | -
PEPDEPHOS-RXN: pyruvate kinase | ADP + phosphoenolpyruvate + H+ => ATP + pyruvate | system | 2.7.1.40 | NP_696160.1 | -

Genes: NP_696806.1, NP_695641.1, NP_696527.1, NP_696193.1, NP_695890.1, NP_695891.1, NP_696160.1